Pathway: Metabolic pathways - Plasmodium knowlesi (part 3 of 3)
KEGG pathway pkn01100
Organism: Plasmodium knowlesi (Eukaryotes > Protists > Alveolates > Apicomplexans)
Derived from the reference map by orthology, which does not show that the pathway is active here.

Further reactions
- Phosphoenolpyruvate <=> Pyruvate. Nucleoside triphosphate + Pyruvate <=> NDP + Phosphoenolpyruvate (R02320, EC 2.7.1.40). Catalysed by pyruvate kinase: PKNH_0621600, PKNH_1123000.
- 2-Oxoglutarate <=> Succinyl-CoA. 2-Oxoglutarate + CoA + NAD+ <=> Succinyl-CoA + CO2 + NADH + H+ (R08549, EC 1.2.1.105). Catalysed by 2-oxoglutarate dehydrogenase E1 component: PKNH_1314700; dihydrolipoyl dehydrogenase: PKNH_0504500, PKNH_1451700; 2-oxoglutarate dehydrogenase E2 component (dihydrolipoamide succinyltransferase): PKNH_1421400.
- (S)-3-Hydroxyisobutyryl-CoA <=> (S)-3-Hydroxyisobutyrate. (S)-3-Hydroxyisobutyryl-CoA + H2O <=> CoA + (S)-3-Hydroxyisobutyrate (R05064, EC 3.1.2.4). Catalysed by 3-hydroxyisobutyryl-CoA hydrolase: PKNH_1460100.
- 2-Methylpropanoyl-CoA <=> [Dihydrolipoyllysine-residue (2-methylpropanoyl)transferase] S-(2-methylpropanoyl)dihydrolipoyllysine. 2-Methylpropanoyl-CoA + Enzyme N6-(dihydrolipoyl)lysine <=> CoA + [Dihydrolipoyllysine-residue (2-methylpropanoyl)transferase] S-(2-methylpropanoyl)dihydrolipoyllysine (R02662, EC 2.3.1.168). Catalysed by 2-oxoisovalerate dehydrogenase E2 component (dihydrolipoyl transacylase): PKNH_0839400.
- 4-Coumaryl alcohol <=> p-Hydroxyphenyl lignin (R04007, EC 1.11.1.7). Catalysed by peroxiredoxin 6: PKNH_0116700 (7318395).
- Coniferyl alcohol <=> Guaiacyl lignin (R02596, EC 1.11.1.7). Catalysed by peroxiredoxin 6: PKNH_0116700.
- Sinapyl alcohol <=> Syringyl lignin (R03919, EC 1.11.1.7). Catalysed by peroxiredoxin 6: PKNH_0116700.
- Guanosine 3'-diphosphate 5'-triphosphate <=> Guanosine 3',5'-bis(diphosphate). Guanosine 3'-diphosphate 5'-triphosphate + H2O <=> Guanosine 3',5'-bis(diphosphate) + Orthophosphate (R03409, EC 3.6.1.11). Catalysed by exopolyphosphatase: PKNH_1356100 (7322735).
- GDP <=> GTP. GTP + Pyruvate <=> GDP + Phosphoenolpyruvate (R00430, EC 2.7.1.40). Catalysed by pyruvate kinase: PKNH_0621600, PKNH_1123000.
- GTP <=> 3',5'-Cyclic GMP. GTP <=> 3',5'-Cyclic GMP + Diphosphate (R00434, EC 4.6.1.2). Catalysed by guanylate cyclase, other: PKNH_1110800 (7321791).
- 3',5'-Cyclic GMP <=> GMP. 3',5'-Cyclic GMP + H2O <=> GMP (R01234, EC 3.1.4.17). Catalysed by 3',5'-cyclic-nucleotide phosphodiesterase: PKNH_1210500 (7322284), PKNH_1422100 (7323455).
- Guanine <=> GMP. GMP + Diphosphate <=> Guanine + 5-Phospho-alpha-D-ribose 1-diphosphate (R01229, EC 2.4.2.8). Catalysed by hypoxanthine phosphoribosyltransferase: PKNH_0812200 (7320194).
- Xanthine <=> Xanthosine 5'-phosphate. Xanthosine 5'-phosphate + Diphosphate <=> Xanthine + 5-Phospho-alpha-D-ribose 1-diphosphate (R02142, EC 2.4.2.8). Catalysed by hypoxanthine phosphoribosyltransferase: PKNH_0812200.
- dGTP <=> dGMP. dGTP + H2O <=> dGMP + Diphosphate (R01855, EC 3.6.1.-). Catalysed by XTP/dITP diphosphohydrolase: PKNH_0316200 (7318830).
- Dihydrofolate <=> Folate. Dihydrofolate + NAD+ <=> Folate + NADH + H+ (R02235, EC 1.5.1.3). Catalysed by dihydrofolate reductase / thymidylate synthase: PKNH_0509600.
- Folate <=> Tetrahydrofolate. Tetrahydrofolate + 2 NAD+ <=> Folate + 2 NADH + 2 H+ (R00937, EC 1.5.1.3). Catalysed by dihydrofolate reductase / thymidylate synthase: PKNH_0509600.
- Tetrahydrofolate <=> 10-Formyltetrahydrofolate. L-Methionyl-tRNA + 10-Formyltetrahydrofolate <=> Tetrahydrofolate + N-Formylmethionyl-tRNA (R03940, EC 2.1.2.9). Catalysed by methionyl-tRNA formyltransferase: PKNH_1413800 (7323537).
- Folate <=> Tetrahydrofolate. Tetrahydrofolate + 2 NADP+ <=> Folate + 2 NADPH + 2 H+ (R00940, EC 1.5.1.3). Catalysed by dihydrofolate reductase / thymidylate synthase: PKNH_0509600.
- Dihydrofolate <=> Folate. Dihydrofolate + NADP+ <=> Folate + NADPH + H+ (R02236, EC 1.5.1.3). Catalysed by dihydrofolate reductase / thymidylate synthase: PKNH_0509600.
- Thiosulfate <=> Sulfite. Thiosulfate + Cyanide ion <=> Sulfite + Thiocyanate (R01931, EC 2.8.1.1). Catalysed by thiosulfate/3-mercaptopyruvate sulfurtransferase: PKNH_1306400.
- P1,P4-Bis(5'-adenosyl)tetraphosphate <=> ATP. P1,P4-Bis(5'-adenosyl)tetraphosphate + H2O <=> ATP + AMP (R00184, EC 3.6.1.17). Catalysed by bis(5'-nucleosidyl)-tetraphosphatase: PKNH_1012300 (7321212).
- 3',5'-Cyclic AMP <=> AMP. 3',5'-Cyclic AMP + H2O <=> AMP (R00191, EC 3.1.4.17, 3.1.4.53). Catalysed by 3',5'-cyclic-nucleotide phosphodiesterase: PKNH_1210500, PKNH_1422100; cAMP-specific phosphodiesterase 4: PKNH_1422200 (7323456).
- dATP <=> dADP. dATP + Pyruvate <=> dADP + Phosphoenolpyruvate (R01138, EC 2.7.1.40). Catalysed by pyruvate kinase: PKNH_0621600, PKNH_1123000.
- dADP <=> dAMP. ATP + dAMP <=> ADP + dADP (R01547, EC 2.7.4.3). Catalysed by adenylate kinase: PKNH_0507200, PKNH_0503500, PKNH_0808600; adenylate kinase: PKNH_0202600.
- Deoxyadenosine <=> Deoxyinosine. Deoxyadenosine + H2O <=> Deoxyinosine + Ammonia (R02556, EC 3.5.4.4). Catalysed by adenosine deaminase: PKNH_0614300.
- IMP <=> Hypoxanthine. IMP + Diphosphate <=> Hypoxanthine + 5-Phospho-alpha-D-ribose 1-diphosphate (R01132, EC 2.4.2.8). Catalysed by hypoxanthine phosphoribosyltransferase: PKNH_0812200.
- Dimethylallyl diphosphate <=> tRNA containing 6-isopentenyladenosine. Dimethylallyl diphosphate + tRNA adenine <=> Diphosphate + tRNA containing 6-isopentenyladenosine (R01122, EC 2.5.1.75). Catalysed by tRNA dimethylallyltransferase: PKNH_1307500 (7322822).
- 3-Methyl-2-oxobutanoic acid <=> [Dihydrolipoyllysine-residue (2-methylpropanoyl)transferase] S-(2-methylpropanoyl)dihydrolipoyllysine. 3-Methyl-2-oxobutanoic acid + Enzyme N6-(lipoyl)lysine <=> [Dihydrolipoyllysine-residue (2-methylpropanoyl)transferase] S-(2-methylpropanoyl)dihydrolipoyllysine + CO2 (R01701, EC 1.2.4.4). Catalysed by 2-oxoisovalerate dehydrogenase E1 component subunit alpha: PKNH_1413300; 2-oxoisovalerate dehydrogenase E1 component subunit beta: PKNH_1029000.
- 2-Oxobutanoate <=> 2-(alpha-Hydroxypropyl)thiamine diphosphate. 2-Oxobutanoate + Thiamin diphosphate <=> 2-(alpha-Hydroxypropyl)thiamine diphosphate + CO2 (R10996, EC 1.2.4.4). Catalysed by 2-oxoisovalerate dehydrogenase E1 component subunit alpha: PKNH_1413300; 2-oxoisovalerate dehydrogenase E1 component subunit beta: PKNH_1029000.
- 2-(alpha-Hydroxypropyl)thiamine diphosphate <=> Enzyme N6-(S-propyldihydrolipoyl)lysine. 2-(alpha-Hydroxypropyl)thiamine diphosphate + Enzyme N6-(lipoyl)lysine <=> Enzyme N6-(S-propyldihydrolipoyl)lysine + Thiamin diphosphate (R10997, EC 1.2.4.4). Catalysed by 2-oxoisovalerate dehydrogenase E1 component subunit alpha: PKNH_1413300; 2-oxoisovalerate dehydrogenase E1 component subunit beta: PKNH_1029000.
- (S)-3-Methyl-2-oxopentanoic acid <=> [Dihydrolipoyllysine-residue (2-methylpropanoyl)transferase] S-(2-methylbutanoyl)dihydrolipoyllysine. (S)-3-Methyl-2-oxopentanoic acid + Enzyme N6-(lipoyl)lysine <=> [Dihydrolipoyllysine-residue (2-methylpropanoyl)transferase] S-(2-methylbutanoyl)dihydrolipoyllysine + CO2 (R04225, EC 1.2.4.4). Catalysed by 2-oxoisovalerate dehydrogenase E1 component subunit alpha: PKNH_1413300; 2-oxoisovalerate dehydrogenase E1 component subunit beta: PKNH_1029000.
- (S)-2-Methylbutanoyl-CoA <=> [Dihydrolipoyllysine-residue (2-methylpropanoyl)transferase] S-(2-methylbutanoyl)dihydrolipoyllysine. (S)-2-Methylbutanoyl-CoA + Enzyme N6-(dihydrolipoyl)lysine <=> CoA + [Dihydrolipoyllysine-residue (2-methylpropanoyl)transferase] S-(2-methylbutanoyl)dihydrolipoyllysine (R03174, EC 2.3.1.168). Catalysed by 2-oxoisovalerate dehydrogenase E2 component (dihydrolipoyl transacylase): PKNH_0839400.
- D-Fructose <=> D-Fructose 6-phosphate. ATP + D-Fructose <=> ADP + D-Fructose 6-phosphate (R00760, EC 2.7.1.1). Catalysed by hexokinase: PKNH_1126200.
- D-Fructose 1-phosphate <=> Glycerone phosphate. D-Fructose 1-phosphate <=> Glycerone phosphate + D-Glyceraldehyde (R02568, EC 4.1.2.13). Catalysed by fructose-bisphosphate aldolase, class I: PKNH_1237500.
- beta-D-Glucose <=> beta-D-Glucose 6-phosphate. ATP + beta-D-Glucose <=> ADP + beta-D-Glucose 6-phosphate (R01600, EC 2.7.1.1). Catalysed by hexokinase: PKNH_1126200.
- CDP <=> CMP. ATP + CMP <=> ADP + CDP (R00512, EC 2.7.4.14). Catalysed by UMP-CMP kinase: PKNH_0202100.
- dUDP <=> dUMP. ATP + dUMP <=> ADP + dUDP (R02098, EC 2.7.4.9). Catalysed by dTMP kinase: PKNH_1471300.
- L-Serine <=> 5,10-Methylenetetrahydromethanopterin. L-Serine + 5,6,7,8-Tetrahydromethanopterin <=> 5,10-Methylenetetrahydromethanopterin + Glycine + H2O (R09099, EC 2.1.2.1). Catalysed by glycine hydroxymethyltransferase: PKNH_1455300.
- Uroporphyrinogen I <=> Coproporphyrinogen I. Uroporphyrinogen I <=> Coproporphyrinogen I + 4 CO2 (R04972, EC 4.1.1.37). Catalysed by uroporphyrinogen decarboxylase: PKNH_1143000.
- Heme <=> Cytochrome c. Cytochrome c <=> Apocytochrome c + Heme (R02480, EC 4.4.1.17). Catalysed by cytochrome c heme-lyase: PKNH_1303400 (7322782), PKNH_1443900 (7323334).
- Heme <=> Heme O. Heme + H2O + trans,trans-Farnesyl diphosphate <=> Heme O + Diphosphate (R07411, EC 2.5.1.141). Catalysed by heme o synthase: PKNH_1013800 (7321227).
- Heme O <=> Heme A. Heme O + H2O + 2 Acceptor <=> Heme A + 2 Reduced acceptor (R07412, EC 1.17.99.9). Catalysed by heme a synthase: PKNH_0421600 (7322642).
- Hydroxyproline <=> L-1-Pyrroline-3-hydroxy-5-carboxylate. Hydroxyproline + NAD+ <=> L-1-Pyrroline-3-hydroxy-5-carboxylate + NADH + H+ (R03291, EC 1.5.1.2). Catalysed by pyrroline-5-carboxylate reductase: PKNH_1113600.
- Hydroxyproline <=> L-1-Pyrroline-3-hydroxy-5-carboxylate. Hydroxyproline + NADP+ <=> L-1-Pyrroline-3-hydroxy-5-carboxylate + NADPH + H+ (R03293, EC 1.5.1.2). Catalysed by pyrroline-5-carboxylate reductase: PKNH_1113600.
- alpha-D-Ribose 1-phosphate <=> D-Ribose 5-phosphate (R01057, EC 5.4.2.2). Catalysed by phosphoglucomutase: PKNH_0812300.
- Riboflavin <=> FMN. FMN + H2O <=> Riboflavin + Orthophosphate (R00548, EC 3.1.3.2). Catalysed by tartrate-resistant acid phosphatase type 5: PKNH_0716000 (7319906).
- Thiamin diphosphate <=> Thiamin triphosphate. Thiamin diphosphate + ADP <=> Thiamin triphosphate + AMP (R11319, EC 2.7.4.3). Catalysed by adenylate kinase: PKNH_0507200, PKNH_0503500, PKNH_0808600.
- myo-Inositol + CDP-diacylglycerol <=> 1-Phosphatidyl-D-myo-inositol. CDP-diacylglycerol + myo-Inositol <=> CMP + 1-Phosphatidyl-D-myo-inositol (R01802, EC 2.7.8.11). Catalysed by CDP-diacylglycerol--inositol 3-phosphatidyltransferase: PKNH_1416300 (7323563).
- 1-Phosphatidyl-D-myo-inositol <=> 1-Phosphatidyl-1D-myo-inositol 3-phosphate. ATP + 1-Phosphatidyl-D-myo-inositol <=> ADP + 1-Phosphatidyl-1D-myo-inositol 3-phosphate (R03362, EC 2.7.1.137). Catalysed by phosphatidylinositol 3-kinase: PKNH_1017900 (7321270).
- 2-Polyprenyl-6-methoxy-1,4-benzoquinone <=> 2-Polyprenyl-3-methyl-6-methoxy-1,4-benzoquinone. 2-Polyprenyl-6-methoxy-1,4-benzoquinone + S-Adenosyl-L-methionine <=> 2-Polyprenyl-3-methyl-6-methoxy-1,4-benzoquinone + S-Adenosyl-L-homocysteine (R08774). Catalysed by 2-methoxy-6-polyprenyl-1,4-benzoquinol methylase: PKNH_0416000.
- Nicotinate D-ribonucleotide <=> Nicotinate. Nicotinate D-ribonucleotide + Diphosphate + ADP + Orthophosphate <=> Nicotinate + 5-Phospho-alpha-D-ribose 1-diphosphate + ATP + H2O + H+ (R01724, EC 6.3.4.21). Catalysed by nicotinate phosphoribosyltransferase: PKNH_1120700 (7321500).
- Nicotinate D-ribonucleotide <=> Nicotinate D-ribonucleoside. Nicotinate D-ribonucleotide + H2O <=> Nicotinate D-ribonucleoside + Orthophosphate (R03346, EC 3.1.3.-). Catalysed by IMP and pyridine-specific 5'-nucleotidase: PKNH_1305800.
- NAD+ <=> NADP+. ATP + NAD+ <=> ADP + NADP+ (R00104, EC 2.7.1.23). Catalysed by NAD+ kinase: PKNH_0711200 (7320133).
- NAD+ <=> NADP+. NADPH + NAD+ <=> NADP+ + NADH (R00112, EC 1.6.1.1). Catalysed by NAD(P) transhydrogenase: PKNH_1228600 (7322382).
- dGDP <=> dGTP. dGTP + Pyruvate <=> dGDP + Phosphoenolpyruvate (R01858, EC 2.7.1.40). Catalysed by pyruvate kinase: PKNH_0621600, PKNH_1123000.
- dGDP <=> dGMP. ATP + dGMP <=> ADP + dGDP (R02090, EC 2.7.4.8). Catalysed by guanylate kinase: PKNH_0727200.
- dCDP <=> dCMP. ATP + dCMP <=> ADP + dCDP (R01665, EC 2.7.4.14). Catalysed by UMP-CMP kinase: PKNH_0202100.
- Links Enzyme N6-(lipoyl)lysine + 4-Methyl-2-oxopentanoate and [Dihydrolipoyllysine-residue (2-methylpropanoyl)transferase] S-(3-methylbutanoyl)dihydrolipoyllysine. 4-Methyl-2-oxopentanoate + Enzyme N6-(lipoyl)lysine <=> [Dihydrolipoyllysine-residue (2-methylpropanoyl)transferase] S-(3-methylbutanoyl)dihydrolipoyllysine + CO2 (R01702, EC 1.2.4.4). Catalysed by 2-oxoisovalerate dehydrogenase E1 component subunit alpha: PKNH_1413300; 2-oxoisovalerate dehydrogenase E1 component subunit beta: PKNH_1029000.
- Pyridoxamine phosphate <=> Pyridoxamine. ATP + Pyridoxamine <=> ADP + Pyridoxamine phosphate (R02493, EC 2.7.1.35). Catalysed by pyridoxine kinase: PKNH_1134000.
- Androstenedione <=> 5alpha-Androstane-3,17-dione. 5alpha-Androstane-3,17-dione + NADP+ <=> Androstenedione + NADPH + H+ (R10242, EC 1.3.1.22). Catalysed by 3-oxo-5-alpha-steroid 4-dehydrogenase 3 / polyprenol reductase: PKNH_1225900.
- Estrone <=> Estradiol-17beta. Estradiol-17beta + NAD+ <=> Estrone + NADH + H+ (R02352, EC 1.1.1.62). Catalysed by 17beta-estradiol 17-dehydrogenase / very-long-chain 3-oxoacyl-CoA reductase: PKNH_0513800 (7319369).
- Estriol <=> 16alpha-Hydroxyestrone. Estriol + NAD+ <=> 16alpha-Hydroxyestrone + NADH + H+ (R04681, EC 1.1.1.62). Catalysed by 17beta-estradiol 17-dehydrogenase / very-long-chain 3-oxoacyl-CoA reductase: PKNH_0513800.
- Estriol <=> 16alpha-Hydroxyestrone. Estriol + NADP+ <=> 16alpha-Hydroxyestrone + NADPH + H+ (R04682, EC 1.1.1.62). Catalysed by 17beta-estradiol 17-dehydrogenase / very-long-chain 3-oxoacyl-CoA reductase: PKNH_0513800.
- Estrone <=> Estradiol-17beta. Estradiol-17beta + NADP+ <=> Estrone + NADPH + H+ (R02353, EC 1.1.1.62). Catalysed by 17beta-estradiol 17-dehydrogenase / very-long-chain 3-oxoacyl-CoA reductase: PKNH_0513800.
- 4a-Hydroxytetrahydrobiopterin <=> Dihydrobiopterin. 4a-Hydroxytetrahydrobiopterin <=> Dihydrobiopterin + H2O (R04734, EC 4.2.1.96). Catalysed by 4a-hydroxytetrahydrobiopterin dehydratase: PKNH_0905900 (62348123).
- Very-long-chain acyl-CoA <=> Very-long-chain trans-2,3-dehydroacyl-CoA. Very-long-chain acyl-CoA + NADP+ <=> Very-long-chain trans-2,3-dehydroacyl-CoA + NADPH + H+ (R10828, EC 1.3.1.93). Catalysed by very-long-chain enoyl-CoA reductase: PKNH_0934100 (7320830).
- Propanoate <=> Propanoyl-CoA. ATP + Propanoate + CoA <=> AMP + Diphosphate + Propanoyl-CoA (R00925, EC 6.2.1.1). Catalysed by acetyl-CoA synthetase: PKNH_1122000.
- alpha-D-Galactose 1-phosphate <=> UDP-alpha-D-galactose. UTP + alpha-D-Galactose 1-phosphate <=> Diphosphate + UDP-alpha-D-galactose (R00502, EC 2.7.7.64). Catalysed by UDP-sugar pyrophosphorylase: PKNH_1015800.
- 1-Alkyl-2-acylglycerol <=> 1-Alkyl-2-acylglycerophosphoethanolamine. CDP-ethanolamine + 1-Alkyl-2-acylglycerol <=> CMP + 1-Alkyl-2-acylglycerophosphoethanolamine (R06364, EC 2.7.8.1). Catalysed by ethanolaminephosphotransferase: PKNH_1121500.
- sn-Glycerol 3-phosphate <=> Glycerone phosphate. sn-Glycerol 3-phosphate + NAD+ <=> Glycerone phosphate + NADH + H+ (R00842, EC 1.1.1.8). Catalysed by glycerol-3-phosphate dehydrogenase (NAD+): PKNH_0912300 (7320708), PKNH_1435700 (7323256).
- sn-Glycerol 3-phosphate <=> Glycerol. ATP + Glycerol <=> ADP + sn-Glycerol 3-phosphate (R00847, EC 2.7.1.30). Catalysed by glycerol kinase: PKNH_1249400 (7322167).
- sn-Glycerol 3-phosphate <=> Glycerone phosphate. sn-Glycerol 3-phosphate + FAD <=> Glycerone phosphate + FADH2 (R00848, EC 1.1.5.3). Catalysed by glycerol-3-phosphate dehydrogenase: PKNH_0836300 (7320327).
- 1,2-Diacyl-sn-glycerol <=> Phosphatidate. ATP + 1,2-Diacyl-sn-glycerol <=> ADP + Phosphatidate (R02240, EC 2.7.1.107). Catalysed by diacylglycerol kinase (ATP): PKNH_0729100 (7320037), PKNH_1209600 (7322275).
- Phosphatidylethanolamine <=> Phosphatidylserine. Phosphatidylethanolamine + L-Serine <=> Phosphatidylserine + Ethanolamine (R07376, EC 2.7.8.29). Catalysed by phosphatidylserine synthase 2: PKNH_1104500 (7321726).
- CDP-diacylglycerol <=> Phosphatidylglycerophosphate. CDP-diacylglycerol + sn-Glycerol 3-phosphate <=> CMP + Phosphatidylglycerophosphate (R01801, EC 2.7.8.5). Catalysed by CDP-diacylglycerol---glycerol-3-phosphate 3-phosphatidyltransferase: PKNH_1314000 (7319511).
- Cardiolipin <=> Phosphatidylglycerol. 2 Phosphatidylglycerol <=> Cardiolipin + Glycerol (R07390, EC 2.7.8.-). Catalysed by cardiolipin synthase A/B: PKNH_1140800 (7321619).
- D-Glucose 6-phosphate <=> D-Glucose. ATP + D-Glucose <=> ADP + D-Glucose 6-phosphate (R00299, EC 2.7.1.1). Catalysed by hexokinase: PKNH_1126200.
- D-Glucose 6-phosphate <=> D-Fructose 6-phosphate (R00771, EC 5.3.1.9). Catalysed by glucose-6-phosphate isomerase: PKNH_0422600.
- D-Glucose 6-phosphate <=> 1D-myo-Inositol 3-phosphate (R07324, EC 5.5.1.4). Catalysed by myo-inositol-1-phosphate synthase: PKNH_1021800 (7321309).
- Cys-Gly <=> Glycine + L-Cysteine. Cys-Gly + H2O <=> L-Cysteine + Glycine (R00899, EC 3.4.11.1). Catalysed by leucyl aminopeptidase: PKNH_1236000 (7321946).
- Glutathione <=> R-S-Glutathione. RX + Glutathione <=> Halide + R-S-Glutathione (R03522, EC 2.5.1.18). Catalysed by glutathione S-transferase: PKNH_1338700 (7322974).
- R-S-Cysteinylglycine <=> S-Substituted L-cysteine. R-S-Cysteinylglycine + H2O <=> S-Substituted L-cysteine + Glycine (R04951, EC 3.4.11.1). Catalysed by leucyl aminopeptidase: PKNH_1236000.
- Glutathione disulfide <=> Glutathione. 2 Glutathione + NADP+ <=> Glutathione disulfide + NADPH + H+ (R00115, EC 1.8.1.7). Catalysed by glutathione reductase (NADPH): PKNH_1338200 (7322969).
- Glutathione disulfide <=> Glutathione. Hydrogen peroxide + 2 Glutathione <=> Glutathione disulfide + 2 H2O (R00274, EC 1.11.1.9). Catalysed by glutathione peroxidase: PKNH_1234400 (7321930), PKNH_1312100 (7322606).
- Glutathione disulfide <=> Glutathione. 2 Glutathione + ROOH <=> Glutathione disulfide + H2O + ROH (R12578, EC 1.11.1.27). Catalysed by peroxiredoxin 6: PKNH_0116700.
- P1,P3-Bis(5'-adenosyl) triphosphate <=> ADP. P1,P3-Bis(5'-adenosyl) triphosphate + H2O <=> ADP + AMP (R00187, EC 3.6.1.29). Catalysed by bis(5'-adenosyl)-triphosphatase: PKNH_0423500 (7322623).
- L-Asparagine <=> L-Aspartate. ATP + L-Aspartate + L-Glutamine + H2O <=> AMP + Diphosphate + L-Asparagine + L-Glutamate (R00578, EC 6.3.5.4). Catalysed by asparagine synthase (glutamine-hydrolysing): PKNH_0833200 (7320299).
- ITP <=> IMP. ITP + H2O <=> IMP + Diphosphate (R00720, EC 3.6.1.66). Catalysed by XTP/dITP diphosphohydrolase: PKNH_0316200.
- ITP <=> IDP. ATP + IDP <=> ADP + ITP (R00722, EC 2.7.4.6). Catalysed by nucleoside-diphosphate kinase: PKNH_1104800.
- P1,P4-Bis(5'-uridyl) tetraphosphate <=> UTP. P1,P4-Bis(5'-uridyl) tetraphosphate + H2O <=> UTP + UMP (R00969, EC 3.6.1.17). Catalysed by bis(5'-nucleosidyl)-tetraphosphatase: PKNH_1012300.
- Dolichyl phosphate D-mannose <=> GDP-mannose + Dolichyl phosphate. GDP-mannose + Dolichyl phosphate <=> GDP + Dolichyl phosphate D-mannose (R01009, EC 2.4.1.83). Catalysed by dolichol-phosphate mannosyltransferase: PKNH_0939400 (7320885).
- P1,P4-Bis(5'-guanosyl) tetraphosphate <=> GTP. P1,P4-Bis(5'-guanosyl) tetraphosphate + H2O <=> GTP + GMP (R01232, EC 3.6.1.17). Catalysed by bis(5'-nucleosidyl)-tetraphosphatase: PKNH_1012300.
- Acyl-[acyl-carrier protein] <=> trans-2,3-Dehydroacyl-[acyl-carrier protein]. Acyl-[acyl-carrier protein] + NADP+ <=> trans-2,3-Dehydroacyl-[acyl-carrier protein] + NADPH + H+ (R01404, EC 1.3.1.10). Catalysed by enoyl-[acyl-carrier protein] reductase I: PKNH_1134900.
- alpha-D-Xylose 1-phosphate <=> UDP-D-xylose. UTP + alpha-D-Xylose 1-phosphate <=> Diphosphate + UDP-D-xylose (R01471, EC 2.7.7.64). Catalysed by UDP-sugar pyrophosphorylase: PKNH_1015800.
- (R)-S-Lactoylglutathione <=> (R)-Lactate. (R)-S-Lactoylglutathione + H2O <=> Glutathione + (R)-Lactate (R01736, EC 3.1.2.6). Catalysed by hydroxyacylglutathione hydrolase: PKNH_0304400 (7318937), PKNH_1305400 (7322801).
- D-Glucosamine <=> D-Glucosamine 6-phosphate. ATP + D-Glucosamine <=> ADP + D-Glucosamine 6-phosphate (R01961, EC 2.7.1.1). Catalysed by hexokinase: PKNH_1126200.
- 5alpha-Pregnane-3,20-dione <=> Progesterone. 5alpha-Pregnane-3,20-dione + NADP+ <=> Progesterone + NADPH + H+ (R02208, EC 1.3.1.22). Catalysed by 3-oxo-5-alpha-steroid 4-dehydrogenase 3 / polyprenol reductase: PKNH_1225900.
- Nicotinamide-beta-riboside <=> Nicotinamide D-ribonucleotide. Nicotinamide D-ribonucleotide + H2O <=> Nicotinamide-beta-riboside + Orthophosphate (R02323, EC 3.1.3.-). Catalysed by IMP and pyridine-specific 5'-nucleotidase: PKNH_1305800.
- Deoxyuridine <=> Uracil. Deoxyuridine + Orthophosphate <=> Uracil + 2-Deoxy-D-ribose 1-phosphate (R02484, EC 2.4.2.3). Catalysed by uridine phosphorylase: PKNH_1019800.
- (R)-S-Lactoylglutathione <=> Methylglyoxal. (R)-S-Lactoylglutathione <=> Glutathione + Methylglyoxal (R02530, EC 4.4.1.5). Catalysed by lactoylglutathione lyase: PKNH_0911300 (7320698), PKNH_1145800 (7321672).
- N-Trimethyl-2-aminoethylphosphonate <=> CMP-N-trimethyl-2-aminoethylphosphonate. CTP + N-Trimethyl-2-aminoethylphosphonate <=> Diphosphate + CMP-N-trimethyl-2-aminoethylphosphonate (R02590, EC 2.7.7.15). Catalysed by choline-phosphate cytidylyltransferase: PKNH_1417300.
- beta-D-Fructose 6-phosphate <=> alpha-D-Glucose 6-phosphate. alpha-D-Glucose 6-phosphate <=> beta-D-Fructose 6-phosphate (R02740, EC 5.3.1.9). Catalysed by glucose-6-phosphate isomerase: PKNH_0422600.
- 2-Deoxy-D-ribose 5-phosphate <=> D-Glyceraldehyde 3-phosphate. 2-Deoxy-D-ribose 5-phosphate <=> D-Glyceraldehyde 3-phosphate + Acetaldehyde (R01066, EC 4.1.2.4). Catalysed by deoxyribose-phosphate aldolase: PKNH_0605900 (7319740).
- 3-Oxoacyl-[acyl-carrier protein] <=> (3R)-3-Hydroxyacyl-[acyl-carrier protein]. (3R)-3-Hydroxyacyl-[acyl-carrier protein] + NADP+ <=> 3-Oxoacyl-[acyl-carrier protein] + NADPH + H+ (R02767, EC 1.1.1.100). Catalysed by 3-oxoacyl-[acyl-carrier protein] reductase: PKNH_0720900.
- (3R)-3-Hydroxyacyl-[acyl-carrier protein] <=> trans-2,3-Dehydroacyl-[acyl-carrier protein]. (3R)-3-Hydroxyacyl-[acyl-carrier protein] <=> trans-2,3-Dehydroacyl-[acyl-carrier protein] + H2O (R10208, EC 4.2.1.59). Catalysed by 3-hydroxyacyl-[acyl-carrier-protein] dehydratase: PKNH_1205800.
- P1,P4-Bis(5'-xanthosyl) tetraphosphate <=> XTP. P1,P4-Bis(5'-xanthosyl) tetraphosphate + H2O <=> XTP + Xanthosine 5'-phosphate (R02805, EC 3.6.1.17). Catalysed by bis(5'-nucleosidyl)-tetraphosphatase: PKNH_1012300.
- XTP <=> Xanthosine 5'-phosphate. XTP + H2O <=> Xanthosine 5'-phosphate + Diphosphate (R02720, EC 3.6.1.66). Catalysed by XTP/dITP diphosphohydrolase: PKNH_0316200.
- Carbamate <=> Carbamoyl phosphate. ATP + Carbamate <=> ADP + Carbamoyl phosphate (R01395, EC 6.3.5.5). Catalysed by carbamoyl-phosphate synthase: PKNH_1408600.
- Hydrogen selenide <=> Selenophosphoric acid. ATP + Hydrogen selenide + H2O <=> AMP + Selenophosphoric acid + Orthophosphate (R03595, EC 2.7.9.3). Catalysed by selenide, water dikinase: PKNH_0708400 (7320105).
- Selenophosphoric acid <=> L-Selenocysteinyl-tRNA(Sec). O-Phosphoseryl-tRNA(Sec) + Selenophosphoric acid + H2O <=> L-Selenocysteinyl-tRNA(Sec) + 2 Orthophosphate (R08224, EC 2.9.1.2). Catalysed by O-phospho-L-seryl-tRNASec:L-selenocysteinyl-tRNA synthase: PKNH_1304800 (7322795).
- Glutaminyl-tRNA <=> L-Glutamine. ATP + L-Glutamine + tRNA(Gln) <=> AMP + Diphosphate + Glutaminyl-tRNA (R03652, EC 6.1.1.18). Catalysed by glutaminyl-tRNA synthetase: PKNH_1268800 (7321879).
- Tryparedoxin <=> Tryparedoxin disulfide. 2'-Deoxyribonucleoside diphosphate + Tryparedoxin disulfide + H2O <=> Ribonucleoside diphosphate + Tryparedoxin (R08363, EC 1.17.4.1). Catalysed by ribonucleoside-diphosphate reductase subunit M1: PKNH_0423900; ribonucleoside-diphosphate reductase subunit M2: PKNH_0815900, PKNH_1352500.
- Protein lysine <=> Protein N6-methyl-L-lysine. Protein lysine + S-Adenosyl-L-methionine <=> Protein N6-methyl-L-lysine + S-Adenosyl-L-homocysteine (R03875, EC 2.1.1.361). Catalysed by [histone H4]-lysine20 N-methyltransferase SETD8: PKNH_0301900 (7318794).
- Glutaminyl-tRNA <=> L-Glutamyl-tRNA(Gln). Glutaminyl-tRNA + L-Glutamate + Orthophosphate + ADP <=> L-Glutamyl-tRNA(Gln) + L-Glutamine + ATP + H2O (R03905, EC 6.3.5.7). Catalysed by aspartyl-tRNA(Asn)/glutamyl-tRNA(Gln) amidotransferase subunit B: PKNH_1121000 (7321503).
- 2-Aminoethylphosphonate <=> CMP-2-aminoethylphosphonate. CTP + 2-Aminoethylphosphonate <=> Diphosphate + CMP-2-aminoethylphosphonate (R04247, EC 2.7.7.14). Catalysed by ethanolamine-phosphate cytidylyltransferase: PKNH_1253200.
- CMP-2-aminoethylphosphonate <=> Diacylglyceryl-2-aminoethylphosphonate. CMP-2-aminoethylphosphonate + 1,2-Diacyl-sn-glycerol <=> CMP + Diacylglyceryl-2-aminoethylphosphonate (R04920, EC 2.7.8.1). Catalysed by ethanolaminephosphotransferase: PKNH_1121500.
- O-1-Alk-1-enyl-2-acyl-sn-glycero-3-phosphoethanolamine <=> 1-Alkenyl-2-acylglycerol. O-1-Alk-1-enyl-2-acyl-sn-glycero-3-phosphoethanolamine + CMP <=> 1-Alkenyl-2-acylglycerol + CDP-ethanolamine (R07384, EC 2.7.8.1). Catalysed by ethanolaminephosphotransferase: PKNH_1121500.
- L-Selenomethionine <=> Selenomethionyl-tRNA(Met). ATP + L-Selenomethionine + tRNA(Met) <=> AMP + Diphosphate + Selenomethionyl-tRNA(Met) (R04773, EC 6.1.1.10). Catalysed by methionyl-tRNA synthetase: PKNH_0620100 (7319687), PKNH_0803700 (7320522).
- (R)-Lipoate <=> Lipoyl-AMP. ATP + (R)-Lipoate <=> Diphosphate + Lipoyl-AMP (R07770, EC 6.3.1.20). Catalysed by lipoate---protein ligase: PKNH_1415200.
- Lipoyl-AMP <=> Enzyme N6-(lipoyl)lysine. Dihydrolipoyl-AMP + Lipoyl-carrier protein E2 <=> Enzyme N6-(lipoyl)lysine + AMP + 2 H+ (R12435). Catalysed by lipoyl-AMP:Nepsilon-lysine lipoyltransferase / lipoyl(octanoyl) transferase: PKNH_0721600.
- Very-long-chain (3R)-3-hydroxyacyl-CoA <=> Very-long-chain 3-oxoacyl-CoA. Very-long-chain (3R)-3-hydroxyacyl-CoA + NADP+ <=> Very-long-chain 3-oxoacyl-CoA + NADPH + H+ (R10826, EC 1.1.1.330). Catalysed by 17beta-estradiol 17-dehydrogenase / very-long-chain 3-oxoacyl-CoA reductase: PKNH_0513800.
- Very-long-chain (3R)-3-hydroxyacyl-CoA <=> Very-long-chain trans-2,3-dehydroacyl-CoA. Very-long-chain (3R)-3-hydroxyacyl-CoA <=> Very-long-chain trans-2,3-dehydroacyl-CoA + H2O (R10827, EC 4.2.1.134). Catalysed by very-long-chain (3R)-3-hydroxyacyl-CoA dehydratase: PKNH_1268900 (7321880).
- (S)-2-Aminobutanoate <=> gamma-L-Glutamyl-L-2-aminobutyrate. ATP + L-Glutamate + (S)-2-Aminobutanoate <=> ADP + Orthophosphate + gamma-L-Glutamyl-L-2-aminobutyrate (R10993, EC 6.3.2.2). Catalysed by glutamate---cysteine ligase catalytic subunit: PKNH_0716900.
- gamma-L-Glutamyl-L-2-aminobutyrate <=> Ophthalmate. ATP + gamma-L-Glutamyl-L-2-aminobutyrate + Glycine <=> ADP + Orthophosphate + Ophthalmate (R10994, EC 6.3.2.3). Catalysed by glutathione synthase: PKNH_0111100.
- (R)-Lipoate <=> Enzyme N6-(lipoyl)lysine. ATP + (R)-Lipoate + [Lipoyl-carrier protein]-L-lysine <=> Protein N6-(lipoyl)lysine + AMP + Diphosphate (R11143, EC 6.3.1.20). Catalysed by lipoate---protein ligase: PKNH_1415200.
- Polyprenol <=> Dolichol. Dolichol + NADP+ <=> Polyprenol + NADPH + H+ (R12299, EC 1.3.1.94). Catalysed by 3-oxo-5-alpha-steroid 4-dehydrogenase 3 / polyprenol reductase: PKNH_1225900.
- Dolichal <=> ditrans,polycis-Polyprenal. Dolichal + NADP+ <=> ditrans,polycis-Polyprenal + NADPH + H+ (R13444, EC 1.3.1.94). Catalysed by 3-oxo-5-alpha-steroid 4-dehydrogenase 3 / polyprenol reductase: PKNH_1225900.
- (R)-Lipoate <=> Lipoylprotein. ATP + (R)-Lipoate + Glycine cleavage system H <=> Lipoylprotein + AMP + Diphosphate (R12433, EC 6.3.1.20). Catalysed by lipoate---protein ligase: PKNH_1415200.
- Dihydrolipoate <=> Dihydrolipoyl-AMP. ATP + Dihydrolipoate <=> Dihydrolipoyl-AMP + Diphosphate (R12434). Catalysed by lipoate---protein ligase: PKNH_1415200.
- Acyl-[acyl-carrier protein] + Malonyl-[acyl-carrier protein] <=> 3-Oxoacyl-[acyl-carrier protein] + CO2 + Acyl-carrier protein (R02768, EC 2.3.1.179). Catalysed by 3-oxoacyl-[acyl-carrier-protein] synthase II: PKNH_1123500.

Other genes on the map
- PKNH_1242900 (7322082): cytochrome b-c1 complex subunit Rieske, putative [K00411; EC 7.1.1.8]
- cytb (3562403): cytochrome B [K00412]
- PKNH_1218800 (7322009): cytochrome c1, heme protein, mitochondrial, putative [K00413]
- PKNH_1331800 (7322841): cytochrome b-c1 complex subunit 6, putative [K00416]
- PKNH_0812100 (7320193): uncharacterized protein [K00417]
- PKNH_1022400 (7321315): stearoyl-CoA desaturase, putative [K00507; EC 1.14.19.1]
- PKNH_0104400 (7318544): ATP synthase subunit C, putative [K02128]
- PKNH_0403800 (7319151): ATP synthase subunit alpha, mitochondrial, putative [K02132]
- PKNH_1455400 (7323230): ATP synthase subunit beta, mitochondrial, putative [K02133; EC 7.1.2.2]
- PKNH_0945600 (7320620): uncharacterized protein [K02134]
- PKNH_1424500 (7323476): ATP synthase subunit epsilon, mitochondrial, putative [K02135]
- PKNH_1411700 (7323516): ATP synthase subunit gamma, mitochondrial, putative [K02136]
- PKNH_1410400 (7323503): ATP synthase subunit O, mitochondrial, putative [K02137]
- PKNH_1406800 (7323384): V-type proton ATPase subunit H, putative [K02144]
- PKNH_1412600 (7323525): V-type proton ATPase catalytic subunit A, putative [K02145; EC 7.1.2.2]
- PKNH_1216800 (7322272): ATP synthase (C/AC39) subunit, putative [K02146]
- PKNH_0304200 (7318939): V-type proton ATPase subunit B, putative [K02147]
- PKNH_0207400 (7318617): V-type proton ATPase subunit C, putative [K02148]
- PKNH_1259500 (7322427): V-type proton ATPase subunit D, putative [K02149]
- PKNH_0733200 (7320072): V-type proton ATPase subunit E, putative [K02150]
- PKNH_0937900 (7320870): V-type proton ATPase subunit F, putative [K02151]
- PKNH_1205600 (7322565): V-type proton ATPase subunit G, putative [K02152]
- PKNH_0317300 (62348031): V-type ATPase V0 subunit e, putative [K02153]
- PKNH_0112000 (7318469): V-type proton ATPase subunit a, putative [K02154]
- PKNH_1013900 (7321228): V-type proton ATPase 16 kDa proteolipid subunit, putative [K02155]
- cox1 (3562402): cytochrome oxidase subunit 1 [K02256; EC 7.1.1.9]
- PKNH_1245600 (7322107): cytochrome c oxidase assembly protein COX11, putative [K02258]
- PKNH_0610100 (7319783): cytochrome c oxidase copper chaperone, putative [K02260]
- PKNH_1327800 (7322694): cytochrome c oxidase subunit 2B, putative [K02261]
- cox3 (3562401): cytochrome oxidase subunit 3 [K02262]
- PKNH_0726200 (7320007): cytochrome c oxidase subunit 5B, putative [K02265]
- PKNH_0726400 (7320009): uncharacterized protein [K02267]
- PKNH_1418800 (7323423): ferredoxin, putative [K02639]
- PKNH_1127000 (7321361): ferredoxin--NADP reductase, putative [K02641; EC 1.18.1.2]
- PKNH_0621300 (7319699): uncharacterized protein [K03372; EC 2.3.1.-]
- PKNH_1117400 (7321849): V-type proton ATPase 21 kDa proteolipid subunit, putative [K03661]
- PKNH_0713000 (7320150): type II NADH:ubiquinone oxidoreductase, putative [K03885; EC 1.6.5.9]
- PKNH_0919800 (7320998): GPI transamidase component GPI16, putative [K05292]
- PKNH_1269700 (7321888): GPI transamidase subunit PIG-U, putative [K05293]
- PKNH_1354000 (7322943): cytochrome c, putative [K08738]
- PKNH_1412400 (7323523): cytochrome c, putative [K08738]

Modules complete in this genome
- Adenine ribonucleotide biosynthesis, IMP => ADP,ATP (M00049)
- Guanine ribonucleotide biosynthesis, IMP => GDP,GTP (M00050)
- Pyrimidine ribonucleotide biosynthesis, UMP => UDP/UTP,CDP/CTP (M00052)
- Deoxyribonucleotide biosynthesis, ADP/GDP/CDP/UDP => dATP/dGTP/dCTP/dUTP (M00053)
- beta-Oxidation, acyl-CoA synthesis (M00086)
- Citrate cycle, first carbon oxidation, oxaloacetate => 2-oxoglutarate (M00010)
- Glycolysis, core module involving three-carbon compounds (M00002)
- PRPP biosynthesis, ribose-5P => PRPP (M00005)
- Pentose phosphate pathway, oxidative phase, glucose-6P => ribulose-5P (M00006)
- Glycolysis (Embden-Meyerhof pathway), glucose => pyruvate (M00001)
- Fatty acid elongation in endoplasmic reticulum (M00415)
- Cytochrome bc1 complex respiratory unit (M00151)
- UDP-Glc biosynthesis, Glc => UDP-Glc (M00549)
- Fatty acid biosynthesis, initiation (M00082)
- Fatty acid biosynthesis, elongation (M00083)
- Pyruvate oxidation, pyruvate => acetyl-CoA (M00307)
- Phosphatidylethanolamine (PE) biosynthesis, ethanolamine => PE (M00092)
- Tetrahydrofolate biosynthesis, mediated by PTPS, GTP => THF (M00841)
- Pyrimidine deoxyribonucleotide biosynthesis, UDP => dTTP (M00938)
- Pyridoxal phosphate biosynthesis, R5P + glyceraldehyde-3P + glutamine => pyridoxal-P (M00916)
- GDP-L-Fuc biosynthesis, GDP-Man => GDP-L-Fuc (M01016)
- GDP-Man biosynthesis, Man => GDP-Man (M01015)

Related pathways
- Glycolysis / Gluconeogenesis; Citrate cycle (TCA cycle); Pentose phosphate pathway; Pentose and glucuronate interconversions; Fructose and mannose metabolism; Galactose metabolism; Fatty acid biosynthesis; Fatty acid elongation; Fatty acid degradation; Oxidative phosphorylation; Arginine biosynthesis; Purine metabolism; Pyrimidine metabolism; Alanine, aspartate and glutamate metabolism; Glycine, serine and threonine metabolism; Cysteine and methionine metabolism; Valine, leucine and isoleucine degradation; Lysine degradation; Arginine and proline metabolism; Tyrosine metabolism; Phenylalanine metabolism; Tryptophan metabolism; Phenylalanine, tyrosine and tryptophan biosynthesis; Phosphonate and phosphinate metabolism; Selenocompound metabolism; Glutathione metabolism; Starch and sucrose metabolism; N-Glycan biosynthesis; Various types of N-glycan biosynthesis; Other types of O-glycan biosynthesis; Amino sugar and nucleotide sugar metabolism; Glycerolipid metabolism; Inositol phosphate metabolism; Glycosylphosphatidylinositol (GPI)-anchor biosynthesis; Glycerophospholipid metabolism; Ether lipid metabolism; Glycosphingolipid biosynthesis - ganglio series; Pyruvate metabolism; Glyoxylate and dicarboxylate metabolism; Propanoate metabolism; One carbon pool by folate; Thiamine metabolism; Riboflavin metabolism; Vitamin B6 metabolism; Nicotinate and nicotinamide metabolism; Pantothenate and CoA biosynthesis; Biotin metabolism; Lipoic acid metabolism; Folate biosynthesis; Porphyrin metabolism; Terpenoid backbone biosynthesis; Nitrogen metabolism; Biosynthesis of unsaturated fatty acids
